One subsystem of SRR9220588.asm1 (Gibbons-Lab/2021_microbiome_course_data), a genome-scale metabolic model of an organism or community that the file does not name: 9 reactions and 2 genes.
The model file names no subsystems; reactions are grouped by the subsystem or pathway that their identifiers have in BiGG, VMH, KEGG or MetaCyc, so a group may be only a fragment of its pathway.

reaction | equation | compartment | EC | gene rule | PMID
D Amino acid dehydrogenase  val D | FAD + H2O + D Valine + 2 H+ -> 3-Methyl-2-oxobutanoate + FADH2 + Ammonium | cytosol | - | k141_40_21 | -
D Amino acid dehydrogenase  arg D | D-Arginine + FAD + H2O -> 2-Oxoarginine + FADH2 + Ammonium | cytosol | - | k141_40_21 | -
D Amino acid dehydrogenase  orn D | FAD + H2O + D-Ornithine -> 5-Amino-2-oxopentanoate + FADH2 + Ammonium | cytosol | - | k141_40_21 | -
D Amino acid dehydrogenase  pro D | FAD + D-Proline -> 1-Pyrroline-2-carboxylate + FADH2 | cytosol | - | k141_40_21 | -
Delta1 piperideine 2 carboxylate reductase | 1-Pyrroline-2-carboxylate + 2 H+ + NADPH -> NADP+ + L-Proline | cytosol | - | - | -
D Amino acid dehydrogenase  ser D | FAD + H2O + D-Serine -> FADH2 + Hydroxypyruvate + Ammonium | cytosol | - | k141_40_21 | -
Cysteine racemase | L-Cysteine <-> D-Cysteine | cytosol | - | k141_62_20 | -
Methionine racemase | L-Methionine <-> D-Methionine | cytosol | - | k141_62_20 | -
D Amino acid dehydrogenase  D met | FAD + H2O + D-Methionine -> 2-keto-4-methylthiobutyrate + FADH2 + Ammonium | cytosol | - | k141_40_21 | -

Genes: k141_40_21, k141_62_20

Subsystem: Alternate Carbon and Nitrogen source, D Amino acids Metabolism